# Cardiolipin Biosynthesis CL(16:0/16:0/21:0/22:0) (SMP0223443)

Organism: Homo sapiens
Category: Metabolite Pathway / Metabolic

## Description
Cardiolipin (CL) is an important component of the inner mitochondrial membrane where it constitutes about 20% of the total lipid composition. It is essential for the optimal function of numerous enzymes that are involved in mitochondrial energy metabolism (Wikipedia). Cardiolipin biosynthesis occurs mainly in the mitochondria, but there also exists an alternative synthesis route for CDP-diacylglycerol that takes place in the endoplasmic reticulum. This second route may supplement this pathway. All membrane-localized enzymes are coloured dark green in the image. First, dihydroxyacetone phosphate (or glycerone phosphate) from glycolysis is used by the cytosolic enzyme glycerol-3-phosphate dehydrogenase [NAD(+)] to synthesize sn-glycerol 3-phosphate. Second, the mitochondrial outer membrane enzyme glycerol-3-phosphate acyltransferase esterifies an acyl-group to the sn-1 position of sn-glycerol 3-phosphate to form 1-acyl-sn-glycerol 3-phosphate (lysophosphatidic acid or LPA). Third, the enzyme 1-acyl-sn-glycerol-3-phosphate acyltransferase converts LPA into phosphatidic acid (PA or 1,2-diacyl-sn-glycerol 3-phosphate) by esterifying an acyl-group to the sn-2 position of the glycerol backbone. PA is then transferred to the inner mitochondrial membrane to continue cardiolipin synthesis. Fourth, magnesium-dependent phosphatidate cytidylyltransferase catalyzes the conversion of PA into CDP-diacylglycerol. Fifth, CDP-diacylglycerol--glycerol-3-phosphate 3-phosphatidyltransferase synthesizes phosphatidylglycerophosphate (PGP). Sixth, phosphatidylglycerophosphatase and protein-tyrosine phosphatase dephosphorylates PGP to form phosphatidylglycerol (PG). Last, cardiolipin synthase catalyzes the synthesis of cardiolipin by transferring a phosphatidyl group from a second CDP-diacylglycerol to PG. It requires a divalent metal cation cofactor.

## Proteins
Glycerol-3-phosphate dehydrogenase [NAD(+)], cytoplasmic (GPD1, P21695); 1-Acyl-sn-glycerol-3-phosphate acyltransferase epsilon (AGPAT5, Q9NUQ2); Phosphatidate cytidylyltransferase 2 (CDS2, O95674); CDP-diacylglycerol--glycerol-3-phosphate 3-phosphatidyltransferase, mitochondrial (PGS1, Q32NB8); Phosphatidylglycerophosphatase and protein-tyrosine phosphatase 1 (PTPMT1, Q8WUK0); Cardiolipin synthase (CRLS1, Q9UJA2); Glycerol-3-phosphate acyltransferase

## Genes in the diagram
GPAM

## Metabolites
CDP-DG(14:0/14:0); CDP-DG(16:0/14:0); Coenzyme A; Cytidine monophosphate; Cytidine triphosphate; Dihydroxyacetone phosphate; Glycerol 3-phosphate; Hydrogen Ion; LysoPA(16:0/0:0); NAD; NADH; Oleoyl-CoA; PA(16:0/14:0); PG(16:0/16:0); PGP(16:0/14:0); Phosphate; Pyrophosphate; Tetradecanoyl-CoA ; Water

## Reactions among these elements
1. Dihydroxyacetone phosphate + NADH => Glycerol 3-phosphate + NAD; enzyme: Glycerol-3-phosphate dehydrogenase [NAD(+)], cytoplasmic (GPD1)

## References
PMID 16678169, PMID 21173190, PMID 22409430, PMID 18238778, PMID 24549054, PMID 7772607, PMID 14702039, PMID 17974005